Achromobacter xylosoxidans GCA_001299295.1 (cristalzucsd/Achromobacter_xylosoxidans): Nitrogen metabolism
Organism: Achromobacter xylosoxidans
17 reactions and 18 genes.
The model file names no subsystems; reactions are grouped by the subsystem or pathway that their identifiers have in BiGG, VMH, KEGG or MetaCyc, so a group may be only a fragment of its pathway.

1. Allantoinase (ALLTN), EC 3.5.2.5
   H2O + Allantoin -> H+ + Allantoate  (cytoplasm)
   Genes: G_CUI85508__46__1
   Rhea 30822, 30821; MetaNetX MNXR95769

2. Allantoate amidinohydrolase (ALLTAMH2)
   2 H+ + H2O + Allantoate -> Ammonium + S-ureidoglycine + CO2  (cytoplasm)
   Genes: G_CUJ72378__46__1

3. Ureidoglycine aminohydrolase (UGCIAMH)
   H2O + S-ureidoglycine -> Ammonium + (-)-Ureidoglycolate  (cytoplasm)

4. Ureidoglycolate hydrolase (UGLYCH), EC 3.5.3.19, 3.5.1.116
   2 H+ + H2O + (-)-Ureidoglycolate -> Glyoxylate + 2 Ammonium + CO2  (cytoplasm)
   Rhea 19811, 19810; KEGG R00469; MetaNetX MNXR105091

5. Nitric oxide dioxygenase (NODOy), EC 1.14.12.17
   2 O2 + 2 Nitric oxide + NADPH -> H+ + NADP+ + 2 Nitrate  (cytoplasm)
   Genes: G_CUJ73418__46__1
   Rhea 19465, 19467; KEGG R05725; MetaNetX MNXR101997

6. Nitrate reductase (NADH) (NITR), EC 1.7.1.2
   H+ + NADH + Nitrate <-> NAD+ + H2O + Nitrite  (cytoplasm)
   Genes: G_CUI92694__46__1 and G_CUI92694__46__1
   Rhea 17913.0; KEGG R00794; MetaNetX MNXR101964

7. Nitrate reductase (NADH) (NTRIR2y), EC 1.7.1.4
   5 H+ + 3 NADPH + Nitrite <-> Ammonium + 3 NADP+ + 2 H2O  (cytoplasm)
   Genes: G_CUI92748__46__1 and G_CUI92718__46__1

8. Nitric oxide dioxygenase (NODOx), EC 1.14.12.17
   2 O2 + 2 Nitric oxide + NADH -> H+ + NAD+ + 2 Nitrate  (cytoplasm)
   Genes: G_CUJ73418__46__1
   Rhea 19472, 19469; KEGG R05724; MetaNetX MNXR101996

9. Phenethylamine oxidase (PEAMNOpp), EC 1.4.3.4, 1.4.3.22, 1.4.3.21, 1.4.3.6
   Phenethylamine + H2O + O2 -> Ammonium + Phenylacetaldehyde + Hydrogen peroxide  (periplasm)
   Rhea 25268, 25267; KEGG R02613; MetaNetX MNXR102461

10. Urea carboxylase (UREASE), EC 6.3.4.6
   Urea + ATP + Bicarbonate <-> H+ + ADP + Phosphate + Allophanate  (cytoplasm)
   Genes: G_CUI96324__46__1

11. Allophanate hydrolase (ALPHNH), EC 3.5.1.54
   3 H+ + H2O + Allophanate <-> 2 Ammonium + 2 CO2  (cytoplasm)
   Genes: ((G_CUJ68883__46__1 or G_CUJ37373__46__1) and (G_CUJ37353__46__1 or G_CUJ68873__46__1)) or G_CUI96305__46__1

12. Nitrate reductase (Ubiquinol-8) (NO3R1bpp)
   H2O [periplasm] + Nitrite [periplasm] + Ubiquinone-8 [cytoplasm] <-> Ubiquinol-8 [cytoplasm] + Nitrate [periplasm]
   Rhea 29126, 29125; MetaNetX MNXR101987

13. Oxamate transcarbamoylase (OXAMTC), EC 2.1.3.5
   Phosphate + Oxalureate -> Oxamate + Carbamoyl phosphate  (cytoplasm)
   Genes: G_CUJ75201__46__1
   Rhea 22986, 22985; KEGG R02937; MetaNetX MNXR102236

14. Carbamate kinase (CBMKr), EC 2.7.2.2
   Ammonium + ATP + CO2 <-> 2 H+ + ADP + Carbamoyl phosphate  (cytoplasm)
   Genes: G_CUI31355__46__1
   Rhea 10154, 10152; KEGG R00150; MetaNetX MNXR96482

15. Cyanate aminohydrolase (CYNTAH), EC 4.2.1.104
   3 H+ + Cyanate + Bicarbonate -> Ammonium + 2 CO2  (cytoplasm)
   Genes: G_CUJ31510__46__1
   Rhea 11123, 11122; KEGG R10079; MetaNetX MNXR138188

16. Formamidase (FORA), EC 3.5.1.49
   H2O + Formamide -> Ammonium + Formate  (cytoplasm)
   Genes: G_CUJ27482__46__1

17. NADH:flavorubredoxin oxidoreductase (NHFRBO), EC 1.7.1.14
   H+ + 2 Nitric oxide + NADH -> NAD+ + Nitrous oxide + H2O  (cytoplasm)
   Genes: G_CUI37287__46__1 and G_CUJ78954__46__1
   Rhea 29610, 29609; KEGG R02492; MetaNetX MNXR101954